One subsystem of 462367.0 (lanl/friendlyNets), a genome-scale metabolic model of Flavisolibacter ginsengisoli: 8 reactions and 19 genes.
The model file names no subsystems; reactions are grouped by the subsystem or pathway that their identifiers have in BiGG, VMH, KEGG or MetaCyc, so a group may be only a fragment of its pathway.

1. acetaldehyde:NAD+ oxidoreductase (CoA-acetylating), EC 1.2.1.10
   Acetaldehyde + NAD + CoA ⇌ NADH + Acetyl-CoA + H+  (cytosol)
   Genes: SHE96908.1 or SHE30715.1 or SHE66290.1

2. 2-Hydroxy-6-oxonona-2,4-diene-1,9-dioate succinylhydrolase, EC 3.7.1.-, 3.7.1.14
   2-Hydroxy-6-oxonona-2,4-diene-1,9-dioate + H2O → Oxopent-4-enoate + Succinate + H+  (cytosol)
   Genes: SHF77090.1 or SHF20233.1

3. L-phenylalanine carboxy-lyase (phenylethylamine-forming), EC 4.1.1.28, 4.1.1.53
   L-Phenylalanine + H+ → Phenethylamine + CO2  (cytosol)
   Genes: SHF17444.1

4. 2-hydroxy-6-ketononotrienedioate hydrolase, EC 3.7.1.-, 3.7.1.14
   2-Hydroxy-6-ketononatrienedioate + H2O → H+ + Fumarate + Oxopent-4-enoate  (cytosol)
   Genes: SHF77090.1 or SHF20233.1

5. (S)-3-hydroxyacyl-CoA:NAD+ oxidoreductase, EC 1.1.1.157, 1.1.1.35
   (3S)-3-Hydroxyadipyl-CoA + NAD + 4 H+ ⇌ NADH + 3-Oxoadipyl-CoA  (cytosol)
   Genes: SHE67078.1 or SHE69834.1

6. L-Phenylalanine:2-oxoglutarate aminotransferase, EC 2.6.1.1, 2.6.1.5, 2.6.1.57
   2-Oxoglutarate + L-Phenylalanine ⇌ L-Glutamate + Phenylpyruvate  (cytosol)
   Genes: SHE86950.1 or SHF46460.1 or SHF22369.1 or SHF53262.1 or SHE86950.1 or SHF40965.1

7. Phenylpyruvate:oxygen oxidoreductase (hydroxylating,decarboxylating), EC 1.13.11.27
   Phenylpyruvate + O2 → 2-Hydroxyphenylacetate + CO2  (cytosol)
   Genes: SHF27144.1

8. phenylacetyl-CoA:oxygen oxidoreductase (1,2-epoxidizing), EC 1.14.13.149
   Phenylacetyl-CoA + NADPH + O2 + H+ → 2-(1,2-Epoxy-1,2-dihydrophenyl)acetyl-CoA + H2O + NADP  (cytosol)
   Genes: SHF78292.1 or SHF78237.1 or SHF78176.1 or SHF78207.1 or SHF78143.1

Genes: SHE96908.1, SHE30715.1, SHE66290.1, SHF27144.1, SHF77090.1, SHF20233.1, SHF17444.1, SHE67078.1, SHE69834.1, SHE86950.1, SHF46460.1, SHF22369.1, SHF53262.1, SHF40965.1, SHF78292.1, SHF78237.1, SHF78176.1, SHF78207.1, SHF78143.1

Subsystem: Phenylalanine metabolism